Path2Models BMID000000142782: Glucosinolate biosynthesis
Organism: Chlamydia trachomatis L2b/Canada2
3 reactions and 1 gene.
The model assigns no subsystems; reactions are grouped by the KEGG pathway of their KEGG reaction, so a group may be only a fragment of its pathway. Arrows are two-way because the pipeline did not curate directions.

1. L-Leucine:2-oxoglutarate aminotransferase, EC 2.6.1.42, 2.6.1.6, 2.6.1.67
   4-methyl-2-oxopentanoate + L-glutamate ⇌ L-leucine zwitterion + 2-oxoglutarate  (intracellular)
   Genes: L2BCAN2_00820

2. L-Valine:2-oxoglutarate aminotransferase, EC 2.6.1.42, 2.6.1.6
   3-methyl-2-oxobutanoate + L-glutamate ⇌ L-valine zwitterion + 2-oxoglutarate  (intracellular)
   Genes: L2BCAN2_00820

3. L-Isoleucine:2-oxoglutarate aminotransferase, EC 2.6.1.42, 2.6.1.67
   2-oxoglutarate + L-isoleucine zwitterion ⇌ (S)-3-methyl-2-oxovalerate + L-glutamate  (intracellular)
   Genes: L2BCAN2_00820